A KEGG organism pathway
Organism: Amycolatopsis bartoniae (Prokaryotes > Bacteria > Actinomycetota > Amycolatopsis) (part 2 of 3)
The steps and any description are KEGG's general ones. This genome's genes are matched to them by orthology.

Reaction sequence 21
1) Chorismate <=> Prephenate (R01715, EC 5.4.99.5). Catalysed by chorismate mutase: AMYBAR_000721, AMYBAR_003323; chorismate mutase: aba5 (AMYBAR_003217).
2) Prephenate <=> Phenylpyruvate. Prephenate <=> Phenylpyruvate + H2O + CO2 (R01373, EC 4.2.1.51). Catalysed by prephenate dehydratase: pheA (AMYBAR_000152), pheA (AMYBAR_003938).
3) Phenylpyruvate <=> L-Phenylalanine. L-Phenylalanine + 2-Oxoglutarate <=> Phenylpyruvate + L-Glutamate (R00694, EC 2.6.1.1, 2.6.1.9). Catalysed by aspartate aminotransferase: AMYBAR_000587; histidinol-phosphate aminotransferase: hisC, AMYBAR_005823, cobC.

Reaction sequence 22 (genes listed for only part of it)
1) L-Glutamate + L-Cysteine => gamma-L-Glutamyl-L-cysteine. ATP + L-Glutamate + L-Cysteine <=> ADP + Orthophosphate + gamma-L-Glutamyl-L-cysteine (R00894, EC 6.3.2.2). Catalysed by glutamate---cysteine ligase: AMYBAR_002811.
2) New starting compound: L-Histidine => Hercynine. L-Histidine + 3 S-Adenosyl-L-methionine + H+ <=> Hercynine + 3 S-Adenosyl-L-homocysteine (R01169, EC 2.1.1.44). Catalysed by L-histidine Nalpha-methyltransferase: egtD (AMYBAR_002814).
3) gamma-L-Glutamyl-L-cysteine + Hercynine => gamma-L-Glutamyl-S-(hercyn-2-yl)-L-cysteine S-oxide. Hercynine + gamma-L-Glutamyl-L-cysteine + Oxygen <=> gamma-L-Glutamyl-S-(hercyn-2-yl)-L-cysteine S-oxide + H2O (R11013, EC 1.14.99.50). Catalysed by gamma-glutamyl hercynylcysteine S-oxide synthase: egtB (AMYBAR_002812).
4) gamma-L-Glutamyl-S-(hercyn-2-yl)-L-cysteine S-oxide => S-(Hercyn-2-yl)-L-cysteine S-oxide. gamma-L-Glutamyl-S-(hercyn-2-yl)-L-cysteine S-oxide + H2O <=> S-(Hercyn-2-yl)-L-cysteine S-oxide + L-Glutamate (R11021, EC 3.5.1.118). Catalysed by gamma-glutamyl hercynylcysteine S-oxide hydrolase: egtC (AMYBAR_002813).
5) S-(Hercyn-2-yl)-L-cysteine S-oxide => Ergothioneine. Reaction R11023. No gene is listed for this step.

Reaction sequence 23 (genes listed for only part of it)
1) Malonyl-CoA <=> 2-Hydroxy-5-methyl-1-naphthoate. Reaction R11125. No gene is listed for this step.
2) 2-Hydroxy-5-methyl-1-naphthoate <=> 2,7-Dihydroxy-5-methyl-1-naphthoate. 2-Hydroxy-5-methyl-1-naphthoate + 2 Reduced ferredoxin + 2 H+ + Oxygen <=> 2,7-Dihydroxy-5-methyl-1-naphthoate + 2 Oxidized ferredoxin + H2O (R10796, EC 1.14.15.31). Catalysed by 2-hydroxy-5-methyl-1-naphthoate 7-hydroxylase: AMYBAR_004836.
3) 2,7-Dihydroxy-5-methyl-1-naphthoate <=> 2-Hydroxy-7-methoxy-5-methyl-1-naphthoate. S-Adenosyl-L-methionine + 2,7-Dihydroxy-5-methyl-1-naphthoate <=> S-Adenosyl-L-homocysteine + 2-Hydroxy-7-methoxy-5-methyl-1-naphthoate (R10963, EC 2.1.1.303). Catalysed by 2,7-dihydroxy-5-methyl-1-naphthoate 7-O-methyltransferase: AMYBAR_003187.
4) 2-Hydroxy-7-methoxy-5-methyl-1-naphthoate <=> 2-Hydroxy-7-methoxy-5-methyl-1-naphthoyl-CoA. Reaction R10771. No gene is listed for this step.

Further reactions
  7,9,12-Octaketide intermediate 3 <=> Octaketide bicyclic intermediate. 7,9,12-Octaketide intermediate 3 <=> Octaketide bicyclic intermediate + H2O (R09305, EC 4.-.-.-). Catalysed by cyclase: AMYBAR_003811, AMYBAR_005144.
  OPC8-CoA <=> trans-2-Enoyl-OPC8-CoA. OPC8-CoA + FAD <=> trans-2-Enoyl-OPC8-CoA + FADH2 (R07888, EC 1.3.3.6). Catalysed by acyl-CoA oxidase: AMYBAR_006424.
  3-Oxo-OPC8-CoA <=> OPC6-CoA. OPC6-CoA + Acetyl-CoA <=> CoA + 3-Oxo-OPC8-CoA (R07891, EC 2.3.1.16). Catalysed by acetyl-CoA acyltransferase: AMYBAR_003732, AMYBAR_004653, AMYBAR_005462, AMYBAR_005534, AMYBAR_005551.
  OPC6-CoA <=> trans-2-Enoyl-OPC6-CoA. OPC6-CoA + FAD <=> trans-2-Enoyl-OPC6-CoA + FADH2 (R07892, EC 1.3.3.6). Catalysed by acyl-CoA oxidase: AMYBAR_006424.
  3-Oxo-OPC6-CoA <=> OPC4-CoA. OPC4-CoA + Acetyl-CoA <=> CoA + 3-Oxo-OPC6-CoA (R07895, EC 2.3.1.16). Catalysed by acetyl-CoA acyltransferase: AMYBAR_003732, AMYBAR_004653, AMYBAR_005462, AMYBAR_005534, AMYBAR_005551.
  OPC4-CoA <=> trans-2-Enoyl-OPC4-CoA. OPC4-CoA + FAD <=> trans-2-Enoyl-OPC4-CoA + FADH2 (R07896, EC 1.3.3.6). Catalysed by acyl-CoA oxidase: AMYBAR_006424.
  3-Oxo-OPC4-CoA <=> (+)-7-Isojasmonic acid CoA. (+)-7-Isojasmonic acid CoA + Acetyl-CoA <=> CoA + 3-Oxo-OPC4-CoA (R07899, EC 2.3.1.16). Catalysed by acetyl-CoA acyltransferase: AMYBAR_003732, AMYBAR_004653, AMYBAR_005462, AMYBAR_005534, AMYBAR_005551.
  Acetyl-CoA <=> Acetoacetyl-CoA. 2 Acetyl-CoA <=> CoA + Acetoacetyl-CoA (R00238, EC 2.3.1.16, 2.3.1.9). Catalysed by acetyl-CoA C-acetyltransferase: AMYBAR_003878, AMYBAR_003941, AMYBAR_003954, AMYBAR_004051, AMYBAR_004092, AMYBAR_004664, AMYBAR_005532, AMYBAR_006157, AMYBAR_006280, AMYBAR_006440, AMYBAR_007291; acetyl-CoA acyltransferase: AMYBAR_003732, AMYBAR_004653, AMYBAR_005462, AMYBAR_005534, AMYBAR_005551.
  trans-Anhydromevalonate 5-phosphate <=> Isopentenyl phosphate. trans-Anhydromevalonate 5-phosphate <=> Isopentenyl phosphate + CO2 (R12895, EC 4.1.1.126). Catalysed by flavin prenyltransferase: AMYBAR_006109.
  2-Phosphoglycolate <=> Glycolate. 2-Phosphoglycolate + H2O <=> Glycolate + Orthophosphate (R01334, EC 3.1.3.18). Catalysed by phosphoglycolate phosphatase: AMYBAR_006744.
  Glycolate + Oxygen <=> Glyoxylate + Hydrogen peroxide (R00475, EC 1.1.3.15). Catalysed by glycolate dehydrogenase FAD-linked subunit: AMYBAR_000347, AMYBAR_004493, AMYBAR_006125, AMYBAR_006274, AMYBAR_007174; glycolate dehydrogenase iron-sulfur subunit: AMYBAR_000348.
  Glyoxylate + L-Glutamate <=> 2-Oxoglutarate + Glycine. Glycine + 2-Oxoglutarate <=> Glyoxylate + L-Glutamate (R00372, EC 2.6.1.-). Catalysed by 2-aminoadipate transaminase: AMYBAR_007375.
  Glycine <=> L-Serine. 5,10-Methylenetetrahydrofolate + Glycine + H2O <=> Tetrahydrofolate + L-Serine (R00945, EC 2.1.2.1). Catalysed by glycine hydroxymethyltransferase: glyA (AMYBAR_006946).
  Hydroxypyruvate <=> D-Glycerate. D-Glycerate + NAD+ <=> Hydroxypyruvate + NADH + H+ (R01388, EC 1.1.1.26). Catalysed by glyoxylate reductase: AMYBAR_006022.
  Glycine <=> Ammonia. Glycine + Tetrahydrofolate + NAD+ <=> 5,10-Methylenetetrahydrofolate + Ammonia + CO2 + NADH + H+ (R01221, EC 1.4.1.27). Catalysed by glycine cleavage system P protein (glycine dehydrogenase): gcvP (AMYBAR_005993); dihydrolipoyl dehydrogenase: lpdA (AMYBAR_005874), lpdA (AMYBAR_005973); glycine cleavage system T protein (aminomethyltransferase): gcvT (AMYBAR_005992); glycine cleavage system H protein: gcvH (AMYBAR_002796).
  4-Hydroxy-3-polyprenylbenzoate <=> 2-Polyprenylphenol. 2-Polyprenylphenol + CO2 <=> 4-Hydroxy-3-polyprenylbenzoate (R04985, EC 4.1.1.98). Catalysed by flavin prenyltransferase: AMYBAR_006109.
  2-Methoxy-6-all-trans-polyprenyl-1,4-benzoquinol <=> 5-Methoxy-2-methyl-3-(all-trans-polyprenyl)benzene-1,4-diol. S-Adenosyl-L-methionine + 2-Methoxy-6-all-trans-polyprenyl-1,4-benzoquinol <=> S-Adenosyl-L-homocysteine + 5-Methoxy-2-methyl-3-(all-trans-polyprenyl)benzene-1,4-diol (R09737, EC 2.1.1.201). Catalysed by demethylmenaquinone methyltransferase / 2-methoxy-6-polyprenyl-1,4-benzoquinol methylase: AMYBAR_000470, AMYBAR_001163.
  D-Fructose 6-phosphate <=> D-Mannose 6-phosphate. D-Mannose 6-phosphate <=> D-Fructose 6-phosphate (R00772, EC 5.3.1.8). Catalysed by mannose-6-phosphate isomerase: AMYBAR_006147, manA (AMYBAR_006360).
  D-Mannose 6-phosphate <=> D-Mannose 1-phosphate (R01818, EC 5.4.2.8). Catalysed by phosphomannomutase: AMYBAR_000820, AMYBAR_006363.
  D-Mannose 1-phosphate <=> GDP-mannose. GTP + D-Mannose 1-phosphate <=> Diphosphate + GDP-mannose (R00885, EC 2.7.7.13). Catalysed by mannose-1-phosphate guanylyltransferase: AMYBAR_000930.
  L-Galactose <=> L-Galactono-1,4-lactone. L-Galactose + NAD+ <=> L-Galactono-1,4-lactone + NADH + H+ (R07675, EC 1.1.1.122). Catalysed by D-threo-aldose 1-dehydrogenase: AMYBAR_004597, AMYBAR_005196.
  Anthraniloyl-CoA <=> 2-Methylquinolin-4-ol. Anthraniloyl-CoA + 2 Malonyl-CoA <=> 2-Methylquinolin-4-ol + 3 CO2 + 3 CoA (R12049, EC 2.3.1.-). Catalysed by acyl carrier protein: AMYBAR_000674, AMYBAR_004957, AMYBAR_005937.
  Indoleglycerol phosphate <=> Indole. Indoleglycerol phosphate <=> Indole + D-Glyceraldehyde 3-phosphate (R02340, EC 4.2.1.20). Catalysed by tryptophan synthase alpha chain: trpA; tryptophan synthase beta chain: trpB.
  L-Methionine <=> S-Adenosyl-L-methionine. Orthophosphate + Diphosphate + S-Adenosyl-L-methionine <=> ATP + L-Methionine + H2O (R00177, EC 2.5.1.6). Catalysed by S-adenosylmethionine synthetase: metK (AMYBAR_003288), metK (AMYBAR_004276), metK (AMYBAR_004934).
  L-4-Hydroxyphenylglycine + L-Arginine + L-Serine <=> Nocardicin G. 5 ATP + 3 L-4-Hydroxyphenylglycine + L-Arginine + L-Serine + H2O <=> 5 AMP + 5 Diphosphate + Nocardicin G + L-4-Hydroxyphenylglycyl-L-arginine (R10880). Catalysed by MbtH protein: AMYBAR_000561, AMYBAR_003152, aba8 (AMYBAR_003224).
  Phosphoenolpyruvate <=> 3-Phosphonopyruvate (R00661, EC 5.4.2.9). Catalysed by phosphoenolpyruvate phosphomutase: aepX (AMYBAR_005032).
  L-Tryptophan <=> Tryptamine. L-Tryptophan <=> Tryptamine + CO2 (R00685, EC 4.1.1.105, 4.1.1.28). Catalysed by aromatic-L-amino-acid/L-tryptophan decarboxylase: AMYBAR_002476, AMYBAR_006542.
  Octaketide bicyclic intermediate <=> (S)-Chiral alcohol. Octaketide bicyclic intermediate + NADPH + H+ <=> (S)-Chiral alcohol + NADP+ (R09306, EC 1.1.1.-). Catalysed by ketoreductase RED1: AMYBAR_006659.
  (S)-Chiral alcohol <=> (S)-Hemiketal (R09307). Catalysed by ketoreductase RED1: AMYBAR_006659.
  (S)-Hemiketal <=> (S)-DNPA. (S)-Hemiketal <=> (S)-DNPA + H2O (R09308, EC 4.2.1.-). Catalysed by ketoreductase RED1: AMYBAR_006659.
  dTDP-3-methyl-4-oxo-2,6-dideoxy-D-glucose <=> dTDP-3-methyl-4-oxo-2,6-dideoxy-L-allose (R08934, EC 5.1.3.-). Catalysed by 5-epimerase: rfbC (AMYBAR_006318).
  dTDP-4-oxo-2,6-dideoxy-D-allose <=> dTDP-4-oxo-2,6-dideoxy-L-mannose (R06433, EC 5.1.3.-). Catalysed by 5-epimerase: rfbC.
  dTDP-3-N,N-dimethylamino-2,3,6-trideoxy-4-keto-D-glucose <=> dTDP-3-N,N-dimethylamino-4-oxo-2,3,6-trideoxy-L-allose (R11046, EC 5.1.3.-). Catalysed by 5-epimerase: rfbC.
  L-Aspartate <=> (2S)-2-Nitrobutanedioate. L-Aspartate + 3 NADPH + 3 H+ + 3 Oxygen <=> (2S)-2-Nitrobutanedioate + 3 NADP+ + 4 H2O (R12907, EC 1.14.13.248). Catalysed by L-aspartate N-monooxygenase (nitrosuccinate-forming): AMYBAR_000890.
  (2S)-2-Nitrobutanedioate <=> Nitrite. (2S)-2-Nitrobutanedioate <=> Fumarate + Nitrite (R12947, EC 4.3.99.5). Catalysed by nitrosuccinate lyase: AMYBAR_000889.
  (S)-beta-Tyrosyl-[pcp] <=> (S)-3-Chloro-beta-tyrosyl-[pcp]. (S)-beta-Tyrosyl-[pcp] + FADH2 + Cl- + Oxygen + H+ <=> (S)-3-Chloro-beta-tyrosyl-[pcp] + FAD + 2 H2O (R11368, EC 1.14.19.-). Catalysed by FAD-dependent halogenase: aba16 (AMYBAR_003232).
  (R)-2-Aza-beta-tyrosyl-[pcp] <=> (R)-2-Aza-3-chloro-beta-tyrosyl-[pcp]. (R)-2-Aza-beta-tyrosyl-[pcp] + FADH2 + Cl- + Oxygen + H+ <=> (R)-2-Aza-3-chloro-beta-tyrosyl-[pcp] + FAD + 2 H2O (R11393, EC 1.14.19.-). Catalysed by FAD-dependent halogenase: aba16.
  Fe-coproporphyrin III <=> Heme. Fe-coproporphyrin III + 2 Hydrogen peroxide <=> Heme + 2 CO2 + 4 H2O (R11522, EC 1.3.98.5). Catalysed by hydrogen peroxide-dependent heme synthase: AMYBAR_005456.
  L-Arogenate <=> L-Phenylalanine. L-Arogenate <=> L-Phenylalanine + H2O + CO2 (R00691, EC 4.2.1.51). Catalysed by prephenate dehydratase: pheA.
  3-Dehydroshikimate <=> 3,4-Dihydroxybenzoate. 3-Dehydroshikimate <=> 3,4-Dihydroxybenzoate + H2O (R01627, EC 4.2.1.118). Catalysed by 3-dehydroshikimate dehydratase: AMYBAR_006233.
  Cadaverine => N-Hydroxycadaverine. Cadaverine + FADH2 + Oxygen <=> N-Hydroxycadaverine + FAD + H2O (R13598, EC 1.14.13.-). Catalysed by putrescine/cadaverine/1,3-diaminopropane N-hydroxylase: AMYBAR_005431.
  trans,trans-Farnesyl diphosphate <=> di-trans,poly-cis-Undecaprenyl diphosphate. trans,trans-Farnesyl diphosphate + 8 Isopentenyl diphosphate <=> di-trans,poly-cis-Undecaprenyl diphosphate + 8 Diphosphate (R06447, EC 2.5.1.31). Catalysed by undecaprenyl diphosphate synthase: AMYBAR_001832.
  trans,trans-Farnesyl diphosphate <=> (1E,4S,5E,7R)-Germacra-1(10),5-dien-11-ol. trans,trans-Farnesyl diphosphate + H2O <=> (1E,4S,5E,7R)-Germacra-1(10),5-dien-11-ol + Diphosphate (R07647, EC 4.2.3.22). Catalysed by germacradienol/geosmin synthase: AMYBAR_002210.
  (1E,4S,5E,7R)-Germacra-1(10),5-dien-11-ol <=> Geosmin. (1E,4S,5E,7R)-Germacra-1(10),5-dien-11-ol + H2O <=> Geosmin + Acetone (R09487, EC 4.1.99.16). Catalysed by germacradienol/geosmin synthase: AMYBAR_002210.
  Acyl-carrier protein + Malonyl-CoA <=> Malonyl-[acyl-carrier protein]. Malonyl-CoA + Acyl-carrier protein <=> CoA + Malonyl-[acyl-carrier protein] (R01626, EC 2.3.1.39). Catalysed by [acyl-carrier-protein] S-malonyltransferase: AMYBAR_005935.
  Ultra-long-chain mono-unsaturated trans-2-enoyl-[acyl-carrier protein] <=> Ultra-long-chain mono-unsaturated acyl-[acyl-carrier protein]. Ultra-long-chain mono-unsaturated acyl-[acyl-carrier protein] + NAD+ <=> Ultra-long-chain mono-unsaturated trans-2-enoyl-[acyl-carrier protein] + NADH + H+ (R13269, EC 1.3.1.118). Catalysed by meromycolic acid enoyl-[acyl-carrier protein] reductase: fabI (AMYBAR_002847).
  Ultra-long-chain di-unsaturated trans-2-enoyl-[acyl-carrier protein] <=> Ultra-long-chain di-unsaturated acyl-[acyl-carrier protein]. Ultra-long-chain di-unsaturated acyl-[acyl-carrier protein] + NAD+ <=> Ultra-long-chain di-unsaturated trans-2-enoyl-[acyl-carrier protein] + NADH + H+ (R13273, EC 1.3.1.118). Catalysed by meromycolic acid enoyl-[acyl-carrier protein] reductase: fabI.
  Malonyl-CoA <=> 3,5-Dihydroxyphenylacetyl-CoA. 4 Malonyl-CoA <=> 3,5-Dihydroxyphenylacetyl-CoA + 3 CoA + 4 CO2 + H2O (R06625, EC 2.3.1.246). Catalysed by 3,5-dihydroxyphenylacetyl-CoA synthase: aba30 (AMYBAR_003246); isomerase DpgB: aba31 (AMYBAR_003247); dehydration protein DpgD: aba33 (AMYBAR_003249).
  3,5-Dihydroxyphenylacetyl-CoA <=> 3,5-Dihydroxyphenylglyoxylate. 3,5-Dihydroxyphenylacetyl-CoA + Oxygen <=> 3,5-Dihydroxyphenylglyoxylate + CoA (R06624, EC 1.13.11.80). Catalysed by (3,5-dihydroxyphenyl)acetyl-CoA 1,2-dioxygenase: aba32 (AMYBAR_003248).
  Acetyl-CoA <=> Malonyl-CoA. ATP + Acetyl-CoA + HCO3- <=> ADP + Orthophosphate + Malonyl-CoA (R00742, EC 6.4.1.2). Catalysed by acetyl-CoA/propionyl-CoA/long-chain acyl-CoA carboxylase, biotin carboxylase, biotin carboxyl carrier protein: AMYBAR_000838.
  Acetaldehyde <=> Acetate. Acetaldehyde + NAD+ + H2O <=> Acetate + NADH + H+ (R00710, EC 1.2.1.3). Catalysed by aldehyde dehydrogenase (NAD+): AMYBAR_000807, AMYBAR_002411, AMYBAR_002605, AMYBAR_003103, AMYBAR_003888, AMYBAR_003962, AMYBAR_004036, AMYBAR_004723, AMYBAR_005692.
  Acetate <=> Acetyl-CoA. ATP + Acetate + CoA <=> AMP + Diphosphate + Acetyl-CoA (R00235, EC 6.2.1.1). Catalysed by acetyl-CoA synthetase: AMYBAR_002791, AMYBAR_002938, AMYBAR_003381, acs (AMYBAR_006977).
  Propanoyl-CoA + Acetyl-CoA <=> 2-Methylacetoacetyl-CoA. Propanoyl-CoA + Acetyl-CoA <=> CoA + 2-Methylacetoacetyl-CoA (R00927, EC 2.3.1.16). Catalysed by acetyl-CoA acyltransferase: AMYBAR_003732, AMYBAR_004653, AMYBAR_005462, AMYBAR_005534, AMYBAR_005551.
  cis-beta-D-Glucosyl-2-hydroxycinnamate <=> cis-2-Hydroxycinnamate. cis-beta-D-Glucosyl-2-hydroxycinnamate + H2O <=> cis-2-Hydroxycinnamate + D-Glucose (R04998, EC 3.2.1.21). Catalysed by beta-glucosidase: AMYBAR_000339, AMYBAR_000540, AMYBAR_003158, AMYBAR_003568, AMYBAR_005116; beta-glucosidase: AMYBAR_000064, AMYBAR_000266, AMYBAR_001708, AMYBAR_003084, AMYBAR_004640.
  Malonyl-CoA <=> Dodecanoyl-[acyl-carrier protein]. Malonyl-CoA + Acetyl-CoA <=> Dodecanoyl-[acyl-carrier protein] (R11671). Catalysed by 3-oxoacyl-[acyl-carrier protein] reductase: AMYBAR_001992, fabG (AMYBAR_002846), fabG (AMYBAR_003889), AMYBAR_003958, AMYBAR_003983, AMYBAR_004046, AMYBAR_004115, AMYBAR_004167, AMYBAR_004404, AMYBAR_004406, AMYBAR_005016, AMYBAR_005298, AMYBAR_007290; [acyl-carrier-protein] S-malonyltransferase: AMYBAR_005935.
  L-Aspartate <=> Oxaloacetate. L-Aspartate + 2-Oxoglutarate <=> Oxaloacetate + L-Glutamate (R00355, EC 2.6.1.1). Catalysed by aspartate aminotransferase: AMYBAR_000587.
  Phosphoenolpyruvate + Glycerone <=> Pyruvate + Glycerone phosphate (R01012, EC 2.7.1.121). Catalysed by phosphoenolpyruvate---glycerone phosphotransferase subunit DhaK: dhaK (AMYBAR_001342).
  Pyruvate <=> Phosphoenolpyruvate. ATP + Pyruvate <=> ADP + Phosphoenolpyruvate (R00200, EC 2.7.1.40). Catalysed by pyruvate kinase: pyk (AMYBAR_005615).
  Pyruvate <=> Acetyl-CoA. Pyruvate + CoA + NAD+ <=> Acetyl-CoA + CO2 + NADH + H+ (R00209, EC 1.2.1.104). Catalysed by pyruvate dehydrogenase E1 component subunit alpha: AMYBAR_002937; pyruvate dehydrogenase E1 component: aceE (AMYBAR_005930); dihydrolipoyl dehydrogenase: lpdA; pyruvate dehydrogenase E2 component (dihydrolipoyllysine-residue acetyltransferase): sucB (AMYBAR_005875).
  Pyruvate <=> Acetyl-CoA. 2 Reduced ferredoxin + Acetyl-CoA + CO2 + 2 H+ <=> 2 Oxidized ferredoxin + Pyruvate + CoA (R01196, EC 1.2.7.11). Catalysed by 2-oxoglutarate/2-oxoacid ferredoxin oxidoreductase subunit alpha: AMYBAR_000490; 2-oxoglutarate/2-oxoacid ferredoxin oxidoreductase subunit beta: AMYBAR_000489.
  Oxaloacetate <=> Phosphoenolpyruvate. GTP + Oxaloacetate <=> GDP + Phosphoenolpyruvate + CO2 (R00431, EC 4.1.1.32). Catalysed by phosphoenolpyruvate carboxykinase (GTP): AMYBAR_007303.
  Oxaloacetate <=> Phosphoenolpyruvate. ITP + Oxaloacetate <=> IDP + Phosphoenolpyruvate + CO2 (R00726, EC 4.1.1.32). Catalysed by phosphoenolpyruvate carboxykinase (GTP): AMYBAR_007303.
  4-Coumarate <=> 4-Hydroxystyrene. 4-Coumarate <=> 4-Hydroxystyrene + CO2 (R02952, EC 4.1.1.102). Catalysed by flavin prenyltransferase: AMYBAR_006109.
  Feruloyl-CoA <=> 4-Hydroxy-3-methoxyphenyl-beta-hydroxypropanoyl-CoA. Feruloyl-CoA + H2O <=> 4-Hydroxy-3-methoxyphenyl-beta-hydroxypropanoyl-CoA (R05772, EC 4.1.2.61). Catalysed by feruloyl-CoA hydratase/lyase: AMYBAR_003750, AMYBAR_004859.
  4-Hydroxy-3-methoxyphenyl-beta-hydroxypropanoyl-CoA <=> 4-Hydroxy-3-methoxy-benzaldehyde. 4-Hydroxy-3-methoxyphenyl-beta-hydroxypropanoyl-CoA <=> 4-Hydroxy-3-methoxy-benzaldehyde + Acetyl-CoA (R05773, EC 4.1.2.61). Catalysed by feruloyl-CoA hydratase/lyase: AMYBAR_003750, AMYBAR_004859.
  Sinapyl alcohol <=> Syringyl lignin (R03919, EC 1.11.1.21). Catalysed by catalase-peroxidase: katG (AMYBAR_003184), katG (AMYBAR_005070).
  3,4-Dihydroxy-L-phenylalanine <=> Dopamine. 3,4-Dihydroxy-L-phenylalanine <=> Dopamine + CO2 (R02080, EC 4.1.1.28). Catalysed by aromatic-L-amino-acid/L-tryptophan decarboxylase: AMYBAR_002476, AMYBAR_006542.
  Dopamine <=> 3,4-Dihydroxyphenylacetaldehyde. Dopamine + H2O + Oxygen <=> 3,4-Dihydroxyphenylacetaldehyde + Ammonia + Hydrogen peroxide (R04300, EC 1.4.3.21). Catalysed by primary-amine oxidase: AMYBAR_004893.
  3-(4-Hydroxyphenyl)pyruvate <=> (S)-4-Hydroxymandelate. 3-(4-Hydroxyphenyl)pyruvate + Oxygen <=> (S)-4-Hydroxymandelate + CO2 (R06632, EC 1.13.11.46). Catalysed by 4-hydroxymandelate synthase: aba26 (AMYBAR_003242).
  (S)-4-Hydroxymandelate <=> 4-Hydroxyphenylglyoxylate. (S)-4-Hydroxymandelate + Oxygen <=> 4-Hydroxyphenylglyoxylate + Hydrogen peroxide (R06633, EC 1.1.3.46). Catalysed by 4-hydroxymandelate oxidase: AMYBAR_000862.
  4-Hydroxyphenylglyoxylate <=> L-4-Hydroxyphenylglycine. 4-Hydroxyphenylglyoxylate + L-Tyrosine <=> L-4-Hydroxyphenylglycine + 3-(4-Hydroxyphenyl)pyruvate (R06626, EC 2.6.1.103). Catalysed by (S)-3,5-dihydroxyphenylglycine transaminase: aba25 (AMYBAR_003241).
  L-Tyrosine <=> 3-(4-Hydroxyphenyl)pyruvate. L-Tyrosine + 2-Oxoglutarate <=> 3-(4-Hydroxyphenyl)pyruvate + L-Glutamate (R00734, EC 2.6.1.1, 2.6.1.9). Catalysed by aspartate aminotransferase: AMYBAR_000587; histidinol-phosphate aminotransferase: hisC, AMYBAR_005823, cobC.
  L-Tyrosine <=> Tyramine. L-Tyrosine <=> Tyramine + CO2 (R00736, EC 4.1.1.28). Catalysed by aromatic-L-amino-acid/L-tryptophan decarboxylase: AMYBAR_002476, AMYBAR_006542.
  L-Tyrosine <=> 3,4-Dihydroxy-L-phenylalanine. L-Tyrosine + Hydrogen peroxide <=> 3,4-Dihydroxy-L-phenylalanine + H2O (R12611, EC 1.11.2.6). Catalysed by L-tyrosine peroxygenase: AMYBAR_001403.
  Coniferyl alcohol <=> Guaiacyl lignin (R02596, EC 1.11.1.21). Catalysed by catalase-peroxidase: katG.
  4-Coumaryl alcohol <=> p-Hydroxyphenyl lignin (R04007, EC 1.11.1.21). Catalysed by catalase-peroxidase: katG.
  Isopentenyl diphosphate + Geranyl diphosphate <=> 2-cis,6-trans-Farnesyl diphosphate. Geranyl diphosphate + Isopentenyl diphosphate <=> 2-cis,6-trans-Farnesyl diphosphate + Diphosphate (R08528, EC 2.5.1.68). Catalysed by short-chain Z-isoprenyl diphosphate synthase: AMYBAR_006420.
  Dimethylallyl diphosphate <=> tRNA containing 6-isopentenyladenosine. Dimethylallyl diphosphate + tRNA adenine <=> Diphosphate + tRNA containing 6-isopentenyladenosine (R01122, EC 2.5.1.75). Catalysed by tRNA dimethylallyltransferase: miaA (AMYBAR_005718).
  Dimethylallyl diphosphate <=> 1-Hydroxy-2-methyl-2-butenyl 4-diphosphate. Dimethylallyl diphosphate + 2 Oxidized ferredoxin + H2O <=> 1-Hydroxy-2-methyl-2-butenyl 4-diphosphate + 2 Reduced ferredoxin + 2 H+ (R08210, EC 1.17.7.4). Catalysed by 4-hydroxy-3-methylbut-2-en-1-yl diphosphate reductase: ispH, AMYBAR_006401.
  Menaquinone <=> Menaquinol. Menaquinone + H+ + NADH <=> Menaquinol + NAD+ (R02964, EC 1.6.5.2). Catalysed by NAD(P)H dehydrogenase (quinone): wrbA (AMYBAR_002066), AMYBAR_004939, wrbA (AMYBAR_004941); NAD(P)H dehydrogenase (quinone): AMYBAR_002551, AMYBAR_005537.
  2,3-Dihydroxybenzoate <=> Enterochelin. 6 ATP + 3 2,3-Dihydroxybenzoate + 3 L-Serine <=> Enterochelin + 6 AMP + 6 Diphosphate (R07644, EC 6.3.2.14). Catalysed by 2,3-dihydroxybenzoate---[aryl-carrier protein] ligase: AMYBAR_000558, AMYBAR_000882, AMYBAR_005287; L-serine---[L-seryl-carrier protein] ligase: AMYBAR_004897.
  Isochorismate <=> Salicylate. Isochorismate <=> Salicylate + Pyruvate (R06602, EC 4.2.99.21). Catalysed by salicylate synthetase: AMYBAR_000554.
  Phylloquinol <=> Phylloquinone. Phylloquinone + NADH + H+ <=> Phylloquinol + NAD+ (R03816, EC 1.6.5.2). Catalysed by NAD(P)H dehydrogenase (quinone): wrbA, AMYBAR_004939; NAD(P)H dehydrogenase (quinone): AMYBAR_002551, AMYBAR_005537.
  L-Valine <=> 3-Methyl-2-oxobutanoic acid. L-Valine + H2O + NAD+ <=> 3-Methyl-2-oxobutanoic acid + Ammonia + NADH + H+ (R01434, EC 1.4.1.23, 1.4.1.9). Catalysed by leucine dehydrogenase: AMYBAR_006120; valine dehydrogenase (NAD+): AMYBAR_006037.
  L-Isoleucine <=> (S)-3-Methyl-2-oxopentanoic acid. L-Isoleucine + NAD+ + H2O <=> (S)-3-Methyl-2-oxopentanoic acid + Ammonia + NADH + H+ (R02196, EC 1.4.1.9). Catalysed by leucine dehydrogenase: AMYBAR_006120.
  2-Oxoglutarate <=> Succinyl-CoA. 2 Reduced ferredoxin + Succinyl-CoA + CO2 + 2 H+ <=> 2 Oxidized ferredoxin + 2-Oxoglutarate + CoA (R01197, EC 1.2.7.11, 1.2.7.3). Catalysed by 2-oxoglutarate/2-oxoacid ferredoxin oxidoreductase subunit alpha: AMYBAR_000490; 2-oxoglutarate/2-oxoacid ferredoxin oxidoreductase subunit beta: AMYBAR_000489.
  2-Oxoglutarate <=> Succinyl-CoA. 2-Oxoglutarate + CoA + NAD+ <=> Succinyl-CoA + CO2 + NADH + H+ (R08549, EC 1.2.1.105). Catalysed by dihydrolipoyl dehydrogenase: lpdA; multifunctional 2-oxoglutarate metabolism enzyme: AMYBAR_006314.
  L-Glutamate <=> 2-Oxoglutarate. 2 L-Glutamate + NADP+ <=> L-Glutamine + 2-Oxoglutarate + NADPH + H+ (R00114, EC 1.4.1.13). Catalysed by glutamate synthase (NADPH) large chain: gltB (AMYBAR_005789), gltB (AMYBAR_006053); glutamate synthase (NADPH) small chain: AMYBAR_005788, AMYBAR_006054.
  L-Glutamate <=> L-Glutamyl 5-phosphate. ATP + L-Glutamate <=> ADP + L-Glutamyl 5-phosphate (R00239, EC 2.7.2.11). Catalysed by glutamate 5-kinase: proB (AMYBAR_001755).
  L-Glutamate <=> N-Acetyl-L-glutamate. Acetyl-CoA + L-Glutamate <=> CoA + N-Acetyl-L-glutamate (R00259, EC 2.3.1.1). Catalysed by amino-acid N-acetyltransferase: AMYBAR_002074; glutamate N-acetyltransferase / amino-acid N-acetyltransferase: argJ (AMYBAR_002242); N-acetylglutamate synthase: AMYBAR_000936.
  N-Acetyl-L-glutamate <=> N-Acetyl-L-glutamate 5-phosphate. ATP + N-Acetyl-L-glutamate <=> ADP + N-Acetyl-L-glutamate 5-phosphate (R02649, EC 2.7.2.8). Catalysed by acetylglutamate kinase: argB (AMYBAR_002243).
  L-Glutamate + L-Aspartate 4-semialdehyde <=> 2-Oxoglutarate + L-2,4-Diaminobutanoate (R06977, EC 2.6.1.76). Catalysed by diaminobutyrate-2-oxoglutarate transaminase: ectB (AMYBAR_006833).
  Links L-2,4-Diaminobutanoate and 1,3-Diaminopropane. L-2,4-Diaminobutanoate <=> 1,3-Diaminopropane + CO2 (R07650, EC 4.1.1.86). Catalysed by L-2,4-diaminobutyrate decarboxylase: AMYBAR_005432.
  Uroporphyrinogen I <=> Coproporphyrinogen I. Uroporphyrinogen I <=> Coproporphyrinogen I + 4 CO2 (R04972, EC 4.1.1.37). Catalysed by uroporphyrinogen decarboxylase: hemE.
  Coproporphyrinogen III <=> Coproporphyrin III. Coproporphyrinogen III + 3 Oxygen <=> Coproporphyrin III + 3 Hydrogen peroxide (R04178, EC 1.3.3.15). Catalysed by protoporphyrinogen/coproporphyrinogen III oxidase: hemG.
  Protoporphyrin <=> Magnesium protoporphyrin. ATP + Protoporphyrin + Magnesium cation + H2O <=> ADP + Orthophosphate + Magnesium protoporphyrin + 2 H+ (R03877, EC 6.6.1.1). Catalysed by magnesium chelatase subunit D: AMYBAR_006079; magnesium chelatase subunit I: AMYBAR_002850.
  Heme <=> Heme O. Heme + H2O + trans,trans-Farnesyl diphosphate <=> Heme O + Diphosphate (R07411, EC 2.5.1.141). Catalysed by heme o synthase: AMYBAR_004232.
  Heme O <=> Heme A. Heme O + H2O + 2 Acceptor <=> Heme A + 2 Reduced acceptor (R07412, EC 1.17.99.9). Catalysed by heme a synthase: AMYBAR_004214.
  Heme <=> Biliverdin. Heme + 6 Reduced ferredoxin + 3 Oxygen + 6 H+ <=> Biliverdin + Fe2+ + CO + 6 Oxidized ferredoxin + 3 H2O (R11579, EC 1.14.15.20). Catalysed by heme oxygenase (biliverdin-producing, ferredoxin): AMYBAR_006729.
  3-Phospho-D-glycerate <=> 3-Phospho-D-glyceroyl phosphate. ATP + 3-Phospho-D-glycerate <=> ADP + 3-Phospho-D-glyceroyl phosphate (R01512, EC 2.7.2.3). Catalysed by phosphoglycerate kinase: AMYBAR_004243.
  3-Phospho-D-glycerate <=> 3-Phosphonooxypyruvate. 3-Phospho-D-glycerate + NAD+ <=> 3-Phosphonooxypyruvate + NADH + H+ (R01513, EC 1.1.1.95). Catalysed by D-3-phosphoglycerate dehydrogenase / 2-oxoglutarate reductase: serA (AMYBAR_001454).
  L-Serine <=> Pyruvate. L-Serine <=> Pyruvate + Ammonia (R00220, EC 4.3.1.17, 4.3.1.19). Catalysed by L-serine dehydratase: AMYBAR_005991; threonine dehydratase: AMYBAR_000045, ilvA (AMYBAR_005365), ilvA (AMYBAR_006433).
  L-Serine <=> O-Phospho-L-serine. O-Phospho-L-serine + H2O <=> L-Serine + Orthophosphate (R00582, EC 3.1.3.3). Catalysed by phosphoserine phosphatase: serB (AMYBAR_001354).
  O-Phospho-L-serine <=> 3-Phosphonooxypyruvate. O-Phospho-L-serine + 2-Oxoglutarate <=> 3-Phosphonooxypyruvate + L-Glutamate (R04173, EC 2.6.1.52). Catalysed by phosphoserine aminotransferase: serC (AMYBAR_006722).
  L-Serine <=> L-Cysteine. L-Serine + Hydrogen sulfide <=> L-Cysteine + H2O (R00891, EC 4.2.1.22). Catalysed by cystathionine beta-synthase: AMYBAR_006439.
  L-Serine <=> L-Cystathionine. L-Serine + L-Homocysteine <=> L-Cystathionine + H2O (R01290, EC 4.2.1.22). Catalysed by cystathionine beta-synthase: AMYBAR_006439.
  L-Homocysteine <=> L-Methionine. 5-Methyltetrahydrofolate + L-Homocysteine <=> Tetrahydrofolate + L-Methionine (R00946, EC 2.1.1.13). Catalysed by 5-methyltetrahydrofolate--homocysteine methyltransferase: metH (AMYBAR_002862), metH (AMYBAR_004717).
  2-(2'-Methylthio)ethylmalic acid <=> 3-(2'-Methylthio)ethylmalic acid (R08620, EC 4.2.1.170). Catalysed by 3-isopropylmalate/(R)-2-methylmalate dehydratase large subunit: leuC, AMYBAR_004844, AMYBAR_005035.
  2-Oxo-5-methylthiopentanoic acid <=> Homomethionine. 2-Oxo-5-methylthiopentanoic acid + L-Amino acid <=> Homomethionine + 2-Oxo acid (R08622, EC 2.6.1.-). Catalysed by branched-chain amino acid aminotransferase: AMYBAR_003296, AMYBAR_005869.
  L-Homocysteine <=> L-Methionine. S-Methyl-L-methionine + L-Homocysteine <=> 2 L-Methionine (R11063, EC 2.1.1.10). Catalysed by homocysteine S-methyltransferase: mmuM (AMYBAR_002539).
  D-Glycerate <=> 2-Phospho-D-glycerate. D-Glycerate + ATP <=> 2-Phospho-D-glycerate + ADP (R08572, EC 2.7.1.165). Catalysed by glycerate 2-kinase: AMYBAR_005627; glycerate 2-kinase: AMYBAR_002000.
  2-Phospho-D-glycerate <=> Phosphoenolpyruvate. 2-Phospho-D-glycerate <=> Phosphoenolpyruvate + H2O (R00658, EC 4.2.1.11). Catalysed by enolase 1/2/3: eno (AMYBAR_006481).
  2-Phospho-D-glycerate <=> 3-Phospho-D-glycerate (R01518, EC 5.4.2.11). Catalysed by 2,3-bisphosphoglycerate-dependent phosphoglycerate mutase: AMYBAR_000410.
  Ammonia <=> L-Glutamine. L-Glutamine + H2O <=> L-Glutamate + Ammonia (R00256, EC 3.5.1.2, 6.3.5.5). Catalysed by carbamoyl-phosphate synthase large subunit: AMYBAR_000349, carB; carbamoyl-phosphate synthase small subunit: carA; phosphoribosylformylglycinamidine synthase subunit PurQ / glutaminase: purQ (AMYBAR_007224).
  L-Proline <=> (S)-1-Pyrroline-5-carboxylate. L-Proline + NAD+ <=> (S)-1-Pyrroline-5-carboxylate + NADH + H+ (R01248, EC 1.5.1.2). Catalysed by pyrroline-5-carboxylate reductase: proC (AMYBAR_000420).
  L-Proline <=> (S)-1-Pyrroline-5-carboxylate. L-Proline + NADP+ <=> (S)-1-Pyrroline-5-carboxylate + NADPH + H+ (R01251, EC 1.5.1.2). Catalysed by pyrroline-5-carboxylate reductase: proC.
  L-Proline <=> (S)-1-Pyrroline-5-carboxylate. L-Proline + Quinone <=> (S)-1-Pyrroline-5-carboxylate + Hydroquinone (R01253, EC 1.5.5.2). Catalysed by proline dehydrogenase: AMYBAR_000418, AMYBAR_001934.
  ATP + Glycerol <=> ADP + sn-Glycerol 3-phosphate (R00847, EC 2.7.1.30). Catalysed by glycerol kinase: glpK (AMYBAR_000831), glpK (AMYBAR_005124), glpK (AMYBAR_005127).
  Links sn-Glycerol 3-phosphate and Glycerol. sn-Glycerol 3-phosphate + H2O <=> Glycerol + Orthophosphate (R00841, EC 3.1.3.21). Catalysed by glycerol-1-phosphatase: AMYBAR_002256.
  Links D-Glyceraldehyde and D-Glycerate. D-Glyceraldehyde + NAD+ + H2O <=> D-Glycerate + NADH + H+ (R01752, EC 1.2.1.3). Catalysed by aldehyde dehydrogenase (NAD+): AMYBAR_000807, AMYBAR_002411, AMYBAR_002605, AMYBAR_003103, AMYBAR_003888, AMYBAR_003962, AMYBAR_004036, AMYBAR_004723, AMYBAR_005692.
  CDP-diacylglycerol <=> Phosphatidylserine. CDP-diacylglycerol + L-Serine <=> CMP + Phosphatidylserine (R01800, EC 2.7.8.8). Catalysed by CDP-diacylglycerol---serine O-phosphatidyltransferase: pssA (AMYBAR_006805).
  Phosphatidylserine <=> Phosphatidylethanolamine. Phosphatidylserine <=> Phosphatidylethanolamine + CO2 (R02055, EC 4.1.1.65). Catalysed by phosphatidylserine decarboxylase: AMYBAR_006804.
  Phosphatidate <=> CDP-diacylglycerol. CTP + Phosphatidate <=> Diphosphate + CDP-diacylglycerol (R01799, EC 2.7.7.41). Catalysed by phosphatidate cytidylyltransferase: AMYBAR_001623.
  Phosphatidate <=> 1-Acyl-sn-glycerol 3-phosphate. Phosphatidate + CoA <=> 1-Acyl-sn-glycerol 3-phosphate + Acyl-CoA (R02241, EC 2.3.1.51). Catalysed by 1-acyl-sn-glycerol-3-phosphate acyltransferase: AMYBAR_000946, AMYBAR_002283, AMYBAR_005623.
  Phosphatidylcholine <=> 1,2-Diacyl-sn-glycerol. Phosphatidylcholine + H2O <=> 1,2-Diacyl-sn-glycerol + Choline phosphate (R01312, EC 3.1.4.3). Catalysed by phospholipase C: AMYBAR_002335, AMYBAR_002818.
  1,2-Diacyl-sn-glycerol <=> Phosphatidate. ATP + 1,2-Diacyl-sn-glycerol <=> ADP + Phosphatidate (R02240, EC 2.7.1.107). Catalysed by diacylglycerol kinase (ATP): AMYBAR_002895.
  Links Triacylglycerol and 1,2-Diacyl-sn-glycerol. Triacylglycerol + CoA <=> 1,2-Diacyl-sn-glycerol + Acyl-CoA (R02251, EC 2.3.1.20). Catalysed by wax synthase / diacylglycerol O-acyltransferase: AMYBAR_005576, AMYBAR_005783, AMYBAR_006260, AMYBAR_006340, AMYBAR_006487.

This pathway is Biosynthesis of secondary metabolites - Amycolatopsis bartoniae.
KEGG pathway abar01110
